One subsystem of T_maritima_iLJ478 (ankueken/network_reduction_by_balanced_complexes), a genome-scale metabolic model of Thermotoga maritima MSB8: 15 reactions and 8 genes.
The model file names no subsystems; reactions are grouped by the subsystem or pathway that their identifiers have in BiGG, VMH, KEGG or MetaCyc, so a group may be only a fragment of its pathway.

1. Alkaline phosphatase  Dihydroneopterin, EC 3.1.3.1
   3 H2O + 2-Amino-4-hydroxy-6-(erythro-1,2,3-trihydroxypropyl)dihydropteridine triphosphate → 2 H+ + Dihydroneopterin + 3 Phosphate  (cytosol)
   Genes: TM0156

2. 2-amino-4-hydroxy-6-hydroxymethyldihydropteridine diphosphokinase
   2 Amino 4 hydroxy 6 hydroxymethyl 7 8 dihydropteridine + ATP → 2 Amino 4 hydroxy 6 hydroxymethyl 7 8 dihydropteridine diphosphate + H+ + AMP  (cytosol)
   Genes: TM0041

3. Dihydropteroate synthase, EC 2.5.1.15
   2 Amino 4 hydroxy 6 hydroxymethyl 7 8 dihydropteridine diphosphate + 4-Aminobenzoate → Dihydropteroate + Diphosphate  (cytosol)
   Genes: TM0040

4. Folylpolyglutamate synthetase TM, EC 6.3.2.17
   4 ATP + 4 L-Glutamate + 5,6,7,8-Tetrahydrofolate → 4 H+ + 4 ADP + Tetrahydrofolyl Glu 2 + 4 Phosphate  (cytosol)
   Genes: TM0166

5. Folylpolyglutamate synthetase TM, EC 6.3.2.17
   4 H+ + 4 ADP + Tetrahydrofolyl Glu 2 + 4 Phosphate → 4 ATP + 4 L-Glutamate + 5,6,7,8-Tetrahydrofolate  (cytosol)
   Genes: TM0166

6. Formate-tetrahydrofolate ligase, EC 6.3.4.3
   ATP + Formate + 5,6,7,8-Tetrahydrofolate → 10-Formyltetrahydrofolate + ADP + Phosphate  (cytosol)
   Genes: TM1766

7. Formate-tetrahydrofolate ligase, EC 6.3.4.3
   10-Formyltetrahydrofolate + ADP + Phosphate → ATP + Formate + 5,6,7,8-Tetrahydrofolate  (cytosol)
   Genes: TM1766

8. Methenyltetrahydrofolate cyclohydrolase, EC 3.5.4.9, 1.5.1.15
   10-Formyltetrahydrofolate + H+ → H2O + 5,10-Methenyltetrahydrofolate  (cytosol)
   Genes: TM1767

9. Methenyltetrahydrofolate cyclohydrolase, EC 3.5.4.9, 1.5.1.15
   H2O + 5,10-Methenyltetrahydrofolate → 10-Formyltetrahydrofolate + H+  (cytosol)
   Genes: TM1767

10. Formimidoyltransferase cyclodeaminase reversible, EC 4.3.1.4
   5,10-Methenyltetrahydrofolate + Ammonium → 5-Formiminotetrahydrofolate + 2 H+  (cytosol)
   Genes: TM1560

11. Formimidoyltransferase cyclodeaminase reversible, EC 4.3.1.4
   5-Formiminotetrahydrofolate + 2 H+ → 5,10-Methenyltetrahydrofolate + Ammonium  (cytosol)
   Genes: TM1560

12. Methylenetetrahydrofolate dehydrogenase (NADP), EC 1.5.1.5
   5,10-Methenyltetrahydrofolate + NADPH → 5,10-Methylenetetrahydrofolate + NADP+  (cytosol)
   Genes: TM1767

13. Methylenetetrahydrofolate dehydrogenase (NADP), EC 1.5.1.5
   5,10-Methylenetetrahydrofolate + NADP+ → 5,10-Methenyltetrahydrofolate + NADPH  (cytosol)
   Genes: TM1767

14. 5,10-methylenetetrahydrofolate reductase (NADH), EC 1.5.1.20
   2 H+ + 5,10-Methylenetetrahydrofolate + NADH → 5-Methyltetrahydrofolate + NAD+  (cytosol)
   Genes: TM0270

15. 5,10-methylenetetrahydrofolate reductase (NADH), EC 1.5.1.20
   5-Methyltetrahydrofolate + NAD+ → 2 H+ + 5,10-Methylenetetrahydrofolate + NADH  (cytosol)
   Genes: TM0270

Genes: TM0156, TM0166, TM0040, TM1560, TM1766, TM0041, TM1767, TM0270

Subsystem: Folate Metabolism